Phascolarctobacterium succinatutens YIT 12067 (petemeng/metagenomics-best-practices): Transport, periplasmatic
Organism: Phascolarctobacterium succinatutens YIT 12067
117 reactions.
The model file names no subsystems; reactions are grouped by the subsystem or pathway that their identifiers have in BiGG, VMH, KEGG or MetaCyc, so a group may be only a fragment of its pathway.

reaction | equation | compartment | EC | gene rule | PMID
7-Aminoclonazepam diffusion extracellular to periplasm | 7-Aminoclonazepam [extracellular space] ⇌ 7-Aminoclonazepam [periplasm] | several | - | - | -
7-Aminoclonazepam transport, reversible, hypothetical reaction, periplasmatic | 7-Aminoclonazepam [periplasm] ⇌ 7-Aminoclonazepam [cytosol] | several | - | - | -
Adenosylcobalamin diffusion extracellular to periplasm | Adenosylcobalamin [extracellular space] ⇌ Adenosylcobalamin [periplasm] | several | - | - | -
L-alanyl-L-aspartate diffusion extracellular to periplasm | L-alanyl-L-aspartate [extracellular space] ⇌ L-alanyl-L-aspartate [periplasm] | several | - | - | -
L-alanyl-L-aspartate transport via ABC system, periplasmatic | L-alanyl-L-aspartate [periplasm] + ATP [cytosol] + H2O [cytosol] → ADP [cytosol] + L-alanyl-L-aspartate [cytosol] + H+ [cytosol] + phosphate [cytosol] | several | - | - | -
L-alanyl-L-glutamine diffusion extracellular to periplasm | L-alanyl-L-glutamine [extracellular space] ⇌ L-alanyl-L-glutamine [periplasm] | several | - | - | -
L-alanyl-L-glutamine transport via ABC system, periplasmatic | L-alanyl-L-glutamine [periplasm] + ATP [cytosol] + H2O [cytosol] → ADP [cytosol] + L-alanyl-L-glutamine [cytosol] + H+ [cytosol] + phosphate [cytosol] | several | - | - | -
L-alanyl-L-glutamate diffusion extracellular to periplasm | L-alanyl-L-glutamate [extracellular space] ⇌ L-alanyl-L-glutamate [periplasm] | several | - | - | -
L-alanylglycine diffusion extracellular to periplasm | L-alanylglycine [extracellular space] ⇌ L-alanylglycine [periplasm] | several | - | - | -
L-alanylglycine transport via ABC system, periplasmatic | L-alanylglycine [periplasm] + ATP [cytosol] + H2O [cytosol] → ADP [cytosol] + L-alanylglycine [cytosol] + H+ [cytosol] + phosphate [cytosol] | several | - | - | -
7-Amino Nitrozepam diffusion extracellular to periplasm | 7-Amino Nitrozepam [extracellular space] ⇌ 7-Amino Nitrozepam [periplasm] | several | - | - | -
7-Amino Nitrozepam transport, reversible, hypothetical reaction, periplasmatic | 7-Amino Nitrozepam [periplasm] ⇌ 7-Amino Nitrozepam [cytosol] | several | - | - | -
L-arabinose diffusion extracellular to periplasm | L-arabinose [extracellular space] ⇌ L-arabinose [periplasm] | several | - | - | -
Arsenobetaine diffusion extracellular to periplasm | Arsenobetaine [extracellular space] ⇌ Arsenobetaine [periplasm] | several | - | - | -
arsenobetaine transport in via ABC system, periplasmatic | Arsenobetaine [periplasm] + ATP [cytosol] + H2O [cytosol] → ADP [cytosol] + Arsenobetaine [cytosol] + H+ [cytosol] + phosphate [cytosol] | several | - | - | -
L-asparagine diffusion extracellular to periplasm | L-asparagine [extracellular space] ⇌ L-asparagine [periplasm] | several | - | - | -
Biotin transport via ABC system, periplasmatic | ATP [cytosol] + Biotin [periplasm] + H2O [cytosol] → ADP [cytosol] + Biotin [cytosol] + H+ [cytosol] + phosphate [cytosol] | several | - | - | -
Cob(I)alamin diffusion extracellular to periplasm | Cob(I)alamin [extracellular space] ⇌ Cob(I)alamin [periplasm] | several | - | - | -
Cob(II)alamin diffusion extracellular to periplasm | Cob(II)alamin [extracellular space] ⇌ Cob(II)alamin [periplasm] | several | - | - | -
Cob(II)alamin transport via ABC system, periplasmatic | ATP [cytosol] + Cob(II)alamin [periplasm] + H2O [cytosol] → ADP [cytosol] + Cob(II)alamin [cytosol] + H+ [cytosol] + phosphate [cytosol] | several | - | - | -
cadmium transport out via ABC system, periplasmatic | ATP [cytosol] + Cadmium [cytosol] + H2O [cytosol] → ADP [cytosol] + Cadmium [periplasm] + H+ [cytosol] + phosphate [cytosol] | several | - | - | -
Chloramphenicol diffusion extracellular to periplasm | Chloramphenicol [extracellular space] ⇌ Chloramphenicol [periplasm] | several | - | - | -
Chloramphenicol transport, reversible, hypothetical reaction, periplasmatic | Chloramphenicol [periplasm] ⇌ Chloramphenicol [cytosol] | several | - | - | -
crotonobetaine diffusion extracellular to periplasm | crotonobetaine [extracellular space] ⇌ crotonobetaine [periplasm] | several | - | - | -
Clonazepam diffusion extracellular to periplasm | Clonazepam [extracellular space] ⇌ Clonazepam [periplasm] | several | - | - | -
Clonazepam transport, reversible, hypothetical reaction, periplasmatic | Clonazepam [periplasm] ⇌ Clonazepam [cytosol] | several | - | - | -
Cobalt transport via ABC system, periplasmatic | ATP [cytosol] + Co2+ [periplasm] + H2O [cytosol] → ADP [cytosol] + Co2+ [cytosol] + H+ [cytosol] + phosphate [cytosol] | several | - | - | -
Gemcitabine diffusion extracellular to periplasm | Gemcitabine [extracellular space] ⇌ Gemcitabine [periplasm] | several | - | - | -
Gemcitabine (2,2-difluorodeoxycytidine) Purine nucleoside ABC transporter, periplasmatic | ATP [cytosol] + Gemcitabine [periplasm] + H2O [cytosol] → ADP [cytosol] + Gemcitabine [cytosol] + H+ [cytosol] + phosphate [cytosol] | several | - | - | -
2,2-Difluorodeoxyuridine export, periplasmatic | 2,2-Difluorodeoxyuridine [cytosol] → 2,2-Difluorodeoxyuridine [periplasm] | several | - | - | -
2,2-Difluorodeoxyuridine diffusion extracellular to periplasm | 2,2-Difluorodeoxyuridine [extracellular space] ⇌ 2,2-Difluorodeoxyuridine [periplasm] | several | - | - | -
Deoxyguanosine transport via proton symport reversible, periplasmatic | Deoxyguanosine [periplasm] + H+ [periplasm] ⇌ Deoxyguanosine [cytosol] + H+ [cytosol] | several | - | - | -
Deoxyribose transport via ABC system, periplasmatic | ATP [cytosol] + 2-deoxy-D-ribose [periplasm] + H2O [cytosol] → ADP [cytosol] + 2-deoxy-D-ribose [cytosol] + H+ [cytosol] + phosphate [cytosol] | several | - | - | -
Folate diffusion extracellular to periplasm | Folate [extracellular space] ⇌ Folate [periplasm] | several | - | - | -
Folate transport via ECF transporter, periplasmatic | ATP [cytosol] + Folate [periplasm] + H2O [cytosol] → ADP [cytosol] + Folate [cytosol] + H+ [cytosol] + phosphate [cytosol] | several | - | - | -
Folate Transport by ABCa11, periplasmatic | ATP [cytosol] + Folate [cytosol] + H2O [cytosol] → ADP [cytosol] + Folate [periplasm] + H+ [cytosol] + phosphate [cytosol] | several | - | - | -
gbbtn[c] ABC transport, periplasmatic | ATP [cytosol] + gamma-butyrobetaine [periplasm] + H2O [cytosol] → ADP [cytosol] + gamma-butyrobetaine [cytosol] + H+ [cytosol] + phosphate [cytosol] | several | - | - | -
D-glucose diffusion extracellular to periplasm | D-glucose [extracellular space] ⇌ D-glucose [periplasm] | several | - | - | -
L-glutamine diffusion extracellular to periplasm | L-glutamine [extracellular space] ⇌ L-glutamine [periplasm] | several | - | - | -
L-glutamate diffusion extracellular to periplasm | L-glutamate [extracellular space] ⇌ L-glutamate [periplasm] | several | - | - | -
Major Facilitator (Mfs) Tcdb:2.A.18.6.3, periplasmatic | L-glutamate [periplasm] + Sodium [periplasm] → L-glutamate [cytosol] + Sodium [cytosol] | several | - | - | -
Glycyl-L-asparagine diffusion extracellular to periplasm | Glycyl-L-asparagine [extracellular space] ⇌ Glycyl-L-asparagine [periplasm] | several | - | - | -
Glycyl-L-asparagine transport via ABC system, periplasmatic | ATP [cytosol] + Glycyl-L-asparagine [periplasm] + H2O [cytosol] → ADP [cytosol] + Glycyl-L-asparagine [cytosol] + H+ [cytosol] + phosphate [cytosol] | several | - | - | -
Glycyl-L-aspartate diffusion extracellular to periplasm | Glycyl-L-aspartate [extracellular space] ⇌ Glycyl-L-aspartate [periplasm] | several | - | - | -
Glycyl-L-aspartate transport via ABC system, periplasmatic | ATP [cytosol] + Glycyl-L-aspartate [periplasm] + H2O [cytosol] → ADP [cytosol] + Glycyl-L-aspartate [cytosol] + H+ [cytosol] + phosphate [cytosol] | several | - | - | -
Gly-Cys diffusion extracellular to periplasm | Gly-Cys [extracellular space] ⇌ Gly-Cys [periplasm] | several | - | - | -
Gly-Cys ABC transporter, periplasmatic | ATP [cytosol] + Gly-Cys [periplasm] + H2O [cytosol] → ADP [cytosol] + Gly-Cys [cytosol] + H+ [cytosol] + phosphate [cytosol] | several | - | - | -
Glycylleucine diffusion extracellular to periplasm | Glycylleucine [extracellular space] ⇌ Glycylleucine [periplasm] | several | - | - | -
Transport of Glycylleucine by the Apical Pept1 Amino Acid Transporters, periplasmatic | Glycylleucine [periplasm] + H+ [periplasm] → Glycylleucine [cytosol] + H+ [cytosol] | several | - | - | -
Glycylproline diffusion extracellular to periplasm | Glycylproline [extracellular space] ⇌ Glycylproline [periplasm] | several | - | - | -
Glycyl-L-proline transport via ABC system, periplasmatic | ATP [cytosol] + Glycylproline [periplasm] + H2O [cytosol] → ADP [cytosol] + Glycylproline [cytosol] + H+ [cytosol] + phosphate [cytosol] | several | - | - | -
Glycyl-L-tyrosine diffusion extracellular to periplasm | Glycyl-L-tyrosine [extracellular space] ⇌ Glycyl-L-tyrosine [periplasm] | several | - | - | -
Glycyl-L-tyrosine transport via ABC system, periplasmatic | ATP [cytosol] + Glycyl-L-tyrosine [periplasm] + H2O [cytosol] → ADP [cytosol] + Glycyl-L-tyrosine [cytosol] + H+ [cytosol] + phosphate [cytosol] | several | - | - | -
L-histidine diffusion extracellular to periplasm | L-histidine [extracellular space] ⇌ L-histidine [periplasm] | several | - | - | -
Transport of L-Histidine by Y+ Transporter, periplasmatic | L-histidine [cytosol] ⇌ L-histidine [periplasm] | several | - | - | -
L histidine transport in via proton symport, periplasmatic | H+ [periplasm] + L-histidine [periplasm] → H+ [cytosol] + L-histidine [cytosol] | several | - | - | -
Hypoxanthine diffusion extracellular to periplasm | Hypoxanthine [extracellular space] ⇌ Hypoxanthine [periplasm] | several | - | - | -
Hypoxanthine transport irreversible, periplasmatic | Hypoxanthine [periplasm] → Hypoxanthine [cytosol] | several | - | - | -
L-isoleucine diffusion extracellular to periplasm | L-isoleucine [extracellular space] ⇌ L-isoleucine [periplasm] | several | - | - | -
Transport of L-Isoleucine  via Sodium Symport, periplasmatic | L-isoleucine [periplasm] + Sodium [periplasm] → L-isoleucine [cytosol] + Sodium [cytosol] | several | - | - | -
potassium transport via uniport reversible (facilitated diffusion), periplasmatic | potassium [periplasm] ⇌ potassium [cytosol] | several | - | - | -
L-leucine diffusion extracellular to periplasm | L-leucine [extracellular space] ⇌ L-leucine [periplasm] | several | - | - | -
Transport of L-Leucine via Sodium Symport, periplasmatic | L-leucine [periplasm] + Sodium [periplasm] → L-leucine [cytosol] + Sodium [cytosol] | several | - | - | -
L-lysine diffusion extracellular to periplasm | L-lysine [extracellular space] ⇌ L-lysine [periplasm] | several | - | - | -
L-lysine reversible transport via proton symport, periplasmatic | H+ [periplasm] + L-lysine [periplasm] ⇌ H+ [cytosol] + L-lysine [cytosol] | several | - | - | -
Maltohexaose diffusion extracellular to periplasm | Maltohexaose [extracellular space] ⇌ Maltohexaose [periplasm] | several | - | - | -
maltotriose diffusion extracellular to periplasm | maltotriose [extracellular space] ⇌ maltotriose [periplasm] | several | - | - | -
Maltose diffusion extracellular to periplasm | Maltose [extracellular space] ⇌ Maltose [periplasm] | several | - | - | -
L-methionyl-L-alanine diffusion extracellular to periplasm | L-methionyl-L-alanine [extracellular space] ⇌ L-methionyl-L-alanine [periplasm] | several | - | - | -
L-methionyl-L-alanine transport via ABC system, periplasmatic | ATP [cytosol] + H2O [cytosol] + L-methionyl-L-alanine [periplasm] → ADP [cytosol] + H+ [cytosol] + L-methionyl-L-alanine [cytosol] + phosphate [cytosol] | several | - | - | -
L-methionine-R-sulfoxide diffusion extracellular to periplasm | L-methionine-R-sulfoxide [extracellular space] ⇌ L-methionine-R-sulfoxide [periplasm] | several | - | - | -
L-Methionine Sulfoxide diffusion extracellular to periplasm | L-Methionine Sulfoxide [extracellular space] ⇌ L-Methionine Sulfoxide [periplasm] | several | - | - | -
D-Methionine diffusion extracellular to periplasm | D-Methionine [extracellular space] ⇌ D-Methionine [periplasm] | several | - | - | -
L-methionine diffusion extracellular to periplasm | L-methionine [extracellular space] ⇌ L-methionine [periplasm] | several | - | - | -
L-methionine reversible transport via proton symport, periplasmatic | H+ [periplasm] + L-methionine [periplasm] ⇌ H+ [cytosol] + L-methionine [cytosol] | several | - | - | -
magnesium transport via ABC system, periplasmatic | ATP [cytosol] + H2O [cytosol] + magnesium [periplasm] → ADP [cytosol] + H+ [cytosol] + magnesium [cytosol] + phosphate [cytosol] | several | - | - | -
Mn2+ diffusion extracellular to periplasm | Mn2+ [extracellular space] ⇌ Mn2+ [periplasm] | several | - | - | -
manganese transport via ABC system, periplasmatic | ATP [cytosol] + H2O [cytosol] + Mn2+ [periplasm] → ADP [cytosol] + H+ [cytosol] + Mn2+ [cytosol] + phosphate [cytosol] | several | - | - | -
Sodium diffusion extracellular to periplasm | Sodium [extracellular space] ⇌ Sodium [periplasm] | several | - | - | -
Nicotinic acid transport in via ABC transporter, periplasmatic | ATP [cytosol] + H2O [cytosol] + Nicotinate [periplasm] → ADP [cytosol] + H+ [cytosol] + Nicotinate [cytosol] + phosphate [cytosol] | several | - | - | -
Sodium Proton Antiporter (H:Na Is 1:1), periplasmatic | H+ [periplasm] + Sodium [cytosol] ⇌ H+ [cytosol] + Sodium [periplasm] | several | - | - | -
Nitrosochloramphenicol diffusion extracellular to periplasm | Nitrosochloramphenicol [extracellular space] ⇌ Nitrosochloramphenicol [periplasm] | several | - | - | -
Nitrosochloramphenicol transport, reversible, hypothetical reaction, periplasmatic | Nitrosochloramphenicol [periplasm] ⇌ Nitrosochloramphenicol [cytosol] | several | - | - | -
Transport of Ammonium ion, periplasmatic | Ammonium [periplasm] ⇌ Ammonium [cytosol] | several | - | - | -
Nitrazepam, Benzalin, Neozepam diffusion extracellular to periplasm | Nitrazepam, Benzalin, Neozepam [extracellular space] ⇌ Nitrazepam, Benzalin, Neozepam [periplasm] | several | - | - | -
Nitrazepam transport, reversible, hypothetical reaction, periplasmatic | Nitrazepam, Benzalin, Neozepam [periplasm] ⇌ Nitrazepam, Benzalin, Neozepam [cytosol] | several | - | - | -
Lead diffusion extracellular to periplasm | Lead [extracellular space] ⇌ Lead [periplasm] | several | - | - | -
Lead (Pb+2) ABC transporter, periplasmatic | ATP [cytosol] + H2O [cytosol] + Lead [cytosol] → ADP [cytosol] + H+ [cytosol] + Lead [periplasm] + phosphate [cytosol] | several | - | - | -
p-Cresol diffusion extracellular to periplasm | p-Cresol [extracellular space] ⇌ p-Cresol [periplasm] | several | - | - | -
p-cresol transport via proton symport, periplasmatic | H+ [periplasm] + p-Cresol [periplasm] ⇌ H+ [cytosol] + p-Cresol [cytosol] | several | - | - | -
L-phenylalanine diffusion extracellular to periplasm | L-phenylalanine [extracellular space] ⇌ L-phenylalanine [periplasm] | several | - | - | -
Pimelate diffusion extracellular to periplasm | Pimelate [extracellular space] ⇌ Pimelate [periplasm] | several | - | - | -
pimelate transport via diffusion, reversible, periplasmatic | Pimelate [periplasm] ⇌ Pimelate [cytosol] | several | - | - | -
phosphate transport via ABC system, periplasmatic | ATP [cytosol] + H2O [cytosol] + phosphate [periplasm] → ADP [cytosol] + H+ [cytosol] + 2 phosphate [cytosol] | several | - | - | -
PIt7ir, periplasmatic | 3 Sodium [periplasm] + phosphate [periplasm] → 3 Sodium [cytosol] + phosphate [cytosol] | several | - | - | -
(R)-Pantothenate diffusion extracellular to periplasm | (R)-Pantothenate [extracellular space] ⇌ (R)-Pantothenate [periplasm] | several | - | - | -
Propionate transport via proton symport reversible, periplasmatic | H+ [cytosol] + Propionate [cytosol] ⇌ H+ [periplasm] + Propionate [periplasm] | several | - | - | -
L-proline diffusion extracellular to periplasm | L-proline [extracellular space] ⇌ L-proline [periplasm] | several | - | - | -
proline transporter, periplasmatic | Sodium [periplasm] + L-proline [periplasm] ⇌ Sodium [cytosol] + L-proline [cytosol] | several | - | - | -
Pyridoxine transport via ECF transporter, periplasmatic | ATP [cytosol] + H2O [cytosol] + Pyridoxine [periplasm] → ADP [cytosol] + H+ [cytosol] + phosphate [cytosol] + Pyridoxine [cytosol] | several | - | - | -
Ubiquinone-8 uptake via ABC transporter, periplasmatic | ATP [cytosol] + H2O [cytosol] + Ubiquinone-8 [periplasm] → ADP [cytosol] + H+ [cytosol] + phosphate [cytosol] + Ubiquinone-8 [cytosol] | several | - | - | -
Ubiquinone-8 diffusion extracellular to periplasm | Ubiquinone-8 [extracellular space] ⇌ Ubiquinone-8 [periplasm] | several | - | - | -
D-ribose transport out via ABC system, periplasmatic | ATP [cytosol] + H2O [cytosol] + D-ribose [cytosol] → ADP [cytosol] + H+ [cytosol] + phosphate [cytosol] + D-ribose [periplasm] | several | - | - | -
D-ribose diffusion extracellular to periplasm | D-ribose [extracellular space] ⇌ D-ribose [periplasm] | several | - | - | -
L-serine diffusion extracellular to periplasm | L-serine [extracellular space] ⇌ L-serine [periplasm] | several | - | - | -
Siroheme diffusion extracellular to periplasm | Siroheme [extracellular space] ⇌ Siroheme [periplasm] | several | - | - | -
Siroheme transport via ABC system, periplasmatic | ATP [cytosol] + H2O [cytosol] + Siroheme [periplasm] → ADP [cytosol] + H+ [cytosol] + phosphate [cytosol] + Siroheme [cytosol] | several | - | - | -
succinate transport via proton symport, periplasmatic | H+ [periplasm] + Succinate [periplasm] ⇌ H+ [cytosol] + Succinate [cytosol] | several | - | - | -
Thymidine diffusion extracellular to periplasm | Thymidine [extracellular space] ⇌ Thymidine [periplasm] | several | - | - | -
tetradecanoate (n-C14:0) diffusion extracellular to periplasm | tetradecanoate (n-C14:0) [extracellular space] ⇌ tetradecanoate (n-C14:0) [periplasm] | several | - | - | -
Tetradecanoate (Transport), periplasmatic | tetradecanoate (n-C14:0) [periplasm] ⇌ tetradecanoate (n-C14:0) [cytosol] | several | - | - | -
L-valine diffusion extracellular to periplasm | L-valine [extracellular space] ⇌ L-valine [periplasm] | several | - | - | -
L-Valine Transport in via Sodium Symport, periplasmatic | Sodium [periplasm] + L-valine [periplasm] → Sodium [cytosol] + L-valine [cytosol] | several | - | - | -
Zinc diffusion extracellular to periplasm | Zinc [extracellular space] ⇌ Zinc [periplasm] | several | - | - | -
Major Facilitator(MFS) TCDB:2.A.1.14.6, periplasmatic | Chloride [periplasm] ⇌ Chloride [cytosol] | several | - | - | -
Copper transport via ABC system, periplasmatic | ATP [cytosol] + Cu2+ [periplasm] + H2O [cytosol] → ADP [cytosol] + Cu2+ [cytosol] + H+ [cytosol] + phosphate [cytosol] | several | - | - | -
Copper export via ATPase, periplasmatic | ATP [cytosol] + Cu2+ [cytosol] + H2O [cytosol] → ADP [cytosol] + Cu2+ [periplasm] + H+ [cytosol] + phosphate [cytosol] | several | - | - | -